# Probable lipid phosphate phosphatase PPAPDC3 (gene PPAPDC3, UniProt Q8NBV4, HMDBP07322, locus 9q34.13); also called Phosphatidic acid phosphatase type 2 domain-containing protein 3 (part 6 of 11)

Organism: Homo sapiens

## Associated metabolites
PA(20:4(5Z,8Z,11Z,14Z)/20:4(8Z,11Z,14Z,17Z)-2OH(5S,6R)); PA(20:4(5Z,8Z,11Z,14Z)/20:5(5Z,8Z,10E,14Z,17Z)-OH(12)); PA(20:4(5Z,8Z,11Z,14Z)/20:5(5Z,8Z,11Z,14Z,16E)-OH(18)); PA(20:4(5Z,8Z,11Z,14Z)/20:5(5Z,8Z,11Z,14Z,16E)-OH(18R)); PA(20:4(5Z,8Z,11Z,14Z)/20:5(5Z,8Z,11Z,14Z,17Z)); PA(20:4(5Z,8Z,11Z,14Z)/20:5(6E,8Z,11Z,14Z,17Z)-OH(5)); PA(20:4(5Z,8Z,11Z,14Z)/20:5(7Z,9Z,11E,13E,17Z)-3OH(5,6,15)); PA(20:4(5Z,8Z,11Z,14Z)/22:0); PA(20:4(5Z,8Z,11Z,14Z)/22:1(13Z)); PA(20:4(5Z,8Z,11Z,14Z)/22:2(13Z,16Z)); PA(20:4(5Z,8Z,11Z,14Z)/22:4(7Z,10Z,13Z,16Z)); PA(20:4(5Z,8Z,11Z,14Z)/22:5(4Z,7Z,10Z,13Z,16Z)); PA(20:4(5Z,8Z,11Z,14Z)/22:5(4Z,7Z,10Z,13Z,19Z)-O(16,17)); PA(20:4(5Z,8Z,11Z,14Z)/22:5(7Z,10Z,13Z,16Z,19Z)); PA(20:4(5Z,8Z,11Z,14Z)/22:6(4Z,7Z,10Z,12E,16Z,19Z)-OH(14)); PA(20:4(5Z,8Z,11Z,14Z)/22:6(4Z,7Z,10Z,13E,15E,19Z)-OH(17)); PA(20:4(5Z,8Z,11Z,14Z)/22:6(4Z,7Z,10Z,13Z,16Z,19Z)); PA(20:4(5Z,8Z,11Z,14Z)/22:6(4Z,7Z,11E,13Z,15E,19Z)-2OH(10S,17)); PA(20:4(5Z,8Z,11Z,14Z)/22:6(4Z,8Z,10Z,13Z,16Z,19Z)-OH(7)); PA(20:4(5Z,8Z,11Z,14Z)/22:6(5Z,7Z,10Z,13Z,16Z,19Z)-OH(4)); PA(20:4(5Z,8Z,11Z,14Z)/22:6(5Z,8E,10Z,13Z,15E,19Z)-2OH(7S, 17S)); PA(20:4(5Z,8Z,11Z,14Z)/24:0); PA(20:4(5Z,8Z,11Z,14Z)/24:1(15Z)); PA(20:4(5Z,8Z,11Z,14Z)/5-iso PGF2VI); PA(20:4(5Z,8Z,11Z,14Z)/6 keto-PGF1alpha); PA(20:4(5Z,8Z,11Z,14Z)/LTE4); PA(20:4(5Z,8Z,11Z,14Z)/PGD1); PA(20:4(5Z,8Z,11Z,14Z)/PGD2); PA(20:4(5Z,8Z,11Z,14Z)/PGE1); PA(20:4(5Z,8Z,11Z,14Z)/PGE2); PA(20:4(5Z,8Z,11Z,14Z)/PGF1alpha); PA(20:4(5Z,8Z,11Z,14Z)/PGF2alpha); PA(20:4(5Z,8Z,11Z,14Z)/PGJ2); PA(20:4(5Z,8Z,11Z,14Z)/TXB2); PA(20:4(6E,8Z,11Z,13E)-2OH(5S,15S)/10:0); PA(20:4(6E,8Z,11Z,13E)-2OH(5S,15S)/12:0); PA(20:4(6E,8Z,11Z,13E)-2OH(5S,15S)/13:0); PA(20:4(6E,8Z,11Z,13E)-2OH(5S,15S)/14:0); PA(20:4(6E,8Z,11Z,13E)-2OH(5S,15S)/14:1(9Z)); PA(20:4(6E,8Z,11Z,13E)-2OH(5S,15S)/15:0); PA(20:4(6E,8Z,11Z,13E)-2OH(5S,15S)/16:0); PA(20:4(6E,8Z,11Z,13E)-2OH(5S,15S)/16:1(9Z)); PA(20:4(6E,8Z,11Z,13E)-2OH(5S,15S)/17:0); PA(20:4(6E,8Z,11Z,13E)-2OH(5S,15S)/18:0); PA(20:4(6E,8Z,11Z,13E)-2OH(5S,15S)/18:1(11Z)); PA(20:4(6E,8Z,11Z,13E)-2OH(5S,15S)/18:1(9Z)); PA(20:4(6E,8Z,11Z,13E)-2OH(5S,15S)/18:2(9Z,11Z)); PA(20:4(6E,8Z,11Z,13E)-2OH(5S,15S)/18:2(9Z,12Z)); PA(20:4(6E,8Z,11Z,13E)-2OH(5S,15S)/18:3(6Z,9Z,12Z)); PA(20:4(6E,8Z,11Z,13E)-2OH(5S,15S)/18:3(9Z,12Z,15Z)); PA(20:4(6E,8Z,11Z,13E)-2OH(5S,15S)/18:4(6Z,9Z,12Z,15Z)); PA(20:4(6E,8Z,11Z,13E)-2OH(5S,15S)/19:0); PA(20:4(6E,8Z,11Z,13E)-2OH(5S,15S)/19:2(10Z,13Z)); PA(20:4(6E,8Z,11Z,13E)-2OH(5S,15S)/20:0); PA(20:4(6E,8Z,11Z,13E)-2OH(5S,15S)/20:1(11Z)); PA(20:4(6E,8Z,11Z,13E)-2OH(5S,15S)/20:2(11Z,14Z)); PA(20:4(6E,8Z,11Z,13E)-2OH(5S,15S)/20:3(5Z,8Z,11Z)); PA(20:4(6E,8Z,11Z,13E)-2OH(5S,15S)/20:3(8Z,11Z,14Z)); PA(20:4(6E,8Z,11Z,13E)-2OH(5S,15S)/20:4(5Z,8Z,11Z,14Z)); PA(20:4(6E,8Z,11Z,13E)-2OH(5S,15S)/20:4(8Z,11Z,14Z,17Z)); PA(20:4(6E,8Z,11Z,13E)-2OH(5S,15S)/20:5(5Z,8Z,11Z,14Z,17Z)); PA(20:4(6E,8Z,11Z,13E)-2OH(5S,15S)/21:0); PA(20:4(6E,8Z,11Z,13E)-2OH(5S,15S)/22:0); PA(20:4(6E,8Z,11Z,13E)-2OH(5S,15S)/22:1(13Z)); PA(20:4(6E,8Z,11Z,13E)-2OH(5S,15S)/22:2(13Z,16Z)); PA(20:4(6E,8Z,11Z,13E)-2OH(5S,15S)/22:4(7Z,10Z,13Z,16Z)); PA(20:4(6E,8Z,11Z,13E)-2OH(5S,15S)/22:5(4Z,7Z,10Z,13Z,16Z)); PA(20:4(6E,8Z,11Z,13E)-2OH(5S,15S)/22:5(7Z,10Z,13Z,16Z,19Z)); PA(20:4(6E,8Z,11Z,13E)-2OH(5S,15S)/22:6(4Z,7Z,10Z,13Z,16Z,19Z)); PA(20:4(6E,8Z,11Z,13E)-2OH(5S,15S)/24:0); PA(20:4(6E,8Z,11Z,13E)-2OH(5S,15S)/24:1(15Z)); PA(20:4(6E,8Z,11Z,13E)-2OH(5S,15S)/2:0); PA(20:4(6E,8Z,11Z,13E)-2OH(5S,15S)/8:0); PA(20:4(6E,8Z,11Z,13E)-2OH(5S,15S)/a-13:0); PA(20:4(6E,8Z,11Z,13E)-2OH(5S,15S)/a-15:0); PA(20:4(6E,8Z,11Z,13E)-2OH(5S,15S)/a-17:0); PA(20:4(6E,8Z,11Z,13E)-2OH(5S,15S)/a-21:0); PA(20:4(6E,8Z,11Z,13E)-2OH(5S,15S)/a-25:0); PA(20:4(6E,8Z,11Z,13E)-2OH(5S,15S)/i-12:0); PA(20:4(6E,8Z,11Z,13E)-2OH(5S,15S)/i-13:0); PA(20:4(6E,8Z,11Z,13E)-2OH(5S,15S)/i-14:0); PA(20:4(6E,8Z,11Z,13E)-2OH(5S,15S)/i-15:0); PA(20:4(6E,8Z,11Z,13E)-2OH(5S,15S)/i-16:0); PA(20:4(6E,8Z,11Z,13E)-2OH(5S,15S)/i-17:0); PA(20:4(6E,8Z,11Z,13E)-2OH(5S,15S)/i-18:0); PA(20:4(6E,8Z,11Z,13E)-2OH(5S,15S)/i-19:0); PA(20:4(6E,8Z,11Z,13E)-2OH(5S,15S)/i-20:0); PA(20:4(6E,8Z,11Z,13E)-2OH(5S,15S)/i-21:0); PA(20:4(6E,8Z,11Z,13E)-2OH(5S,15S)/i-22:0); PA(20:4(6E,8Z,11Z,13E)-2OH(5S,15S)/i-24:0); PA(20:4(6E,8Z,11Z,13E)-2OH(5S,15S)/P-16:0); PA(20:4(6E,8Z,11Z,14Z)+=O(5)/10:0); PA(20:4(6E,8Z,11Z,14Z)+=O(5)/12:0); PA(20:4(6E,8Z,11Z,14Z)+=O(5)/13:0); PA(20:4(6E,8Z,11Z,14Z)+=O(5)/14:0); PA(20:4(6E,8Z,11Z,14Z)+=O(5)/14:1(9Z)); PA(20:4(6E,8Z,11Z,14Z)+=O(5)/15:0); PA(20:4(6E,8Z,11Z,14Z)+=O(5)/16:0); PA(20:4(6E,8Z,11Z,14Z)+=O(5)/16:1(9Z)); PA(20:4(6E,8Z,11Z,14Z)+=O(5)/17:0); PA(20:4(6E,8Z,11Z,14Z)+=O(5)/18:0); PA(20:4(6E,8Z,11Z,14Z)+=O(5)/18:1(11Z)); PA(20:4(6E,8Z,11Z,14Z)+=O(5)/18:1(9Z)); PA(20:4(6E,8Z,11Z,14Z)+=O(5)/18:2(9Z,11Z)); PA(20:4(6E,8Z,11Z,14Z)+=O(5)/18:2(9Z,12Z)); PA(20:4(6E,8Z,11Z,14Z)+=O(5)/18:3(6Z,9Z,12Z)); PA(20:4(6E,8Z,11Z,14Z)+=O(5)/18:3(9Z,12Z,15Z)); PA(20:4(6E,8Z,11Z,14Z)+=O(5)/18:4(6Z,9Z,12Z,15Z)); PA(20:4(6E,8Z,11Z,14Z)+=O(5)/19:0); PA(20:4(6E,8Z,11Z,14Z)+=O(5)/19:2(10Z,13Z)); PA(20:4(6E,8Z,11Z,14Z)+=O(5)/20:0); PA(20:4(6E,8Z,11Z,14Z)+=O(5)/20:1(11Z)); PA(20:4(6E,8Z,11Z,14Z)+=O(5)/20:2(11Z,14Z)); PA(20:4(6E,8Z,11Z,14Z)+=O(5)/20:3(5Z,8Z,11Z)); PA(20:4(6E,8Z,11Z,14Z)+=O(5)/20:3(8Z,11Z,14Z)); PA(20:4(6E,8Z,11Z,14Z)+=O(5)/20:4(5Z,8Z,11Z,14Z)); PA(20:4(6E,8Z,11Z,14Z)+=O(5)/20:4(8Z,11Z,14Z,17Z)); PA(20:4(6E,8Z,11Z,14Z)+=O(5)/20:5(5Z,8Z,11Z,14Z,17Z)); PA(20:4(6E,8Z,11Z,14Z)+=O(5)/21:0); PA(20:4(6E,8Z,11Z,14Z)+=O(5)/22:0); PA(20:4(6E,8Z,11Z,14Z)+=O(5)/22:1(13Z)); PA(20:4(6E,8Z,11Z,14Z)+=O(5)/22:2(13Z,16Z)); PA(20:4(6E,8Z,11Z,14Z)+=O(5)/22:4(7Z,10Z,13Z,16Z)); PA(20:4(6E,8Z,11Z,14Z)+=O(5)/22:5(4Z,7Z,10Z,13Z,16Z)); PA(20:4(6E,8Z,11Z,14Z)+=O(5)/22:5(7Z,10Z,13Z,16Z,19Z)); PA(20:4(6E,8Z,11Z,14Z)+=O(5)/22:6(4Z,7Z,10Z,13Z,16Z,19Z)); PA(20:4(6E,8Z,11Z,14Z)+=O(5)/24:0); PA(20:4(6E,8Z,11Z,14Z)+=O(5)/24:1(15Z)); PA(20:4(6E,8Z,11Z,14Z)+=O(5)/2:0); PA(20:4(6E,8Z,11Z,14Z)+=O(5)/8:0); PA(20:4(6E,8Z,11Z,14Z)+=O(5)/a-13:0); PA(20:4(6E,8Z,11Z,14Z)+=O(5)/a-15:0); PA(20:4(6E,8Z,11Z,14Z)+=O(5)/a-17:0); PA(20:4(6E,8Z,11Z,14Z)+=O(5)/a-21:0); PA(20:4(6E,8Z,11Z,14Z)+=O(5)/a-25:0); PA(20:4(6E,8Z,11Z,14Z)+=O(5)/i-12:0); PA(20:4(6E,8Z,11Z,14Z)+=O(5)/i-13:0); PA(20:4(6E,8Z,11Z,14Z)+=O(5)/i-14:0); PA(20:4(6E,8Z,11Z,14Z)+=O(5)/i-15:0); PA(20:4(6E,8Z,11Z,14Z)+=O(5)/i-16:0); PA(20:4(6E,8Z,11Z,14Z)+=O(5)/i-17:0); PA(20:4(6E,8Z,11Z,14Z)+=O(5)/i-18:0); PA(20:4(6E,8Z,11Z,14Z)+=O(5)/i-19:0); PA(20:4(6E,8Z,11Z,14Z)+=O(5)/i-20:0); PA(20:4(6E,8Z,11Z,14Z)+=O(5)/i-21:0); PA(20:4(6E,8Z,11Z,14Z)+=O(5)/i-22:0); PA(20:4(6E,8Z,11Z,14Z)+=O(5)/i-24:0); PA(20:4(6E,8Z,11Z,14Z)+=O(5)/P-16:0); PA(20:4(6E,8Z,11Z,14Z)-OH(5S)/10:0); PA(20:4(6E,8Z,11Z,14Z)-OH(5S)/12:0); PA(20:4(6E,8Z,11Z,14Z)-OH(5S)/13:0); PA(20:4(6E,8Z,11Z,14Z)-OH(5S)/14:0); PA(20:4(6E,8Z,11Z,14Z)-OH(5S)/14:1(9Z)); PA(20:4(6E,8Z,11Z,14Z)-OH(5S)/15:0); PA(20:4(6E,8Z,11Z,14Z)-OH(5S)/16:0); PA(20:4(6E,8Z,11Z,14Z)-OH(5S)/16:1(9Z)); PA(20:4(6E,8Z,11Z,14Z)-OH(5S)/17:0); PA(20:4(6E,8Z,11Z,14Z)-OH(5S)/18:0); PA(20:4(6E,8Z,11Z,14Z)-OH(5S)/18:1(11Z)); PA(20:4(6E,8Z,11Z,14Z)-OH(5S)/18:1(9Z)); PA(20:4(6E,8Z,11Z,14Z)-OH(5S)/18:2(9Z,11Z)); PA(20:4(6E,8Z,11Z,14Z)-OH(5S)/18:2(9Z,12Z)); PA(20:4(6E,8Z,11Z,14Z)-OH(5S)/18:3(6Z,9Z,12Z)); PA(20:4(6E,8Z,11Z,14Z)-OH(5S)/18:3(9Z,12Z,15Z)); PA(20:4(6E,8Z,11Z,14Z)-OH(5S)/18:4(6Z,9Z,12Z,15Z)); PA(20:4(6E,8Z,11Z,14Z)-OH(5S)/19:0); PA(20:4(6E,8Z,11Z,14Z)-OH(5S)/19:2(10Z,13Z)); PA(20:4(6E,8Z,11Z,14Z)-OH(5S)/20:0); PA(20:4(6E,8Z,11Z,14Z)-OH(5S)/20:1(11Z)); PA(20:4(6E,8Z,11Z,14Z)-OH(5S)/20:2(11Z,14Z)); PA(20:4(6E,8Z,11Z,14Z)-OH(5S)/20:3(5Z,8Z,11Z)); PA(20:4(6E,8Z,11Z,14Z)-OH(5S)/20:3(8Z,11Z,14Z)); PA(20:4(6E,8Z,11Z,14Z)-OH(5S)/20:4(5Z,8Z,11Z,14Z)); PA(20:4(6E,8Z,11Z,14Z)-OH(5S)/20:4(8Z,11Z,14Z,17Z)); PA(20:4(6E,8Z,11Z,14Z)-OH(5S)/20:5(5Z,8Z,11Z,14Z,17Z)); PA(20:4(6E,8Z,11Z,14Z)-OH(5S)/21:0); PA(20:4(6E,8Z,11Z,14Z)-OH(5S)/22:0); PA(20:4(6E,8Z,11Z,14Z)-OH(5S)/22:1(13Z)); PA(20:4(6E,8Z,11Z,14Z)-OH(5S)/22:2(13Z,16Z)); PA(20:4(6E,8Z,11Z,14Z)-OH(5S)/22:4(7Z,10Z,13Z,16Z)); PA(20:4(6E,8Z,11Z,14Z)-OH(5S)/22:5(4Z,7Z,10Z,13Z,16Z)); PA(20:4(6E,8Z,11Z,14Z)-OH(5S)/22:5(7Z,10Z,13Z,16Z,19Z)); PA(20:4(6E,8Z,11Z,14Z)-OH(5S)/22:6(4Z,7Z,10Z,13Z,16Z,19Z)); PA(20:4(6E,8Z,11Z,14Z)-OH(5S)/24:0); PA(20:4(6E,8Z,11Z,14Z)-OH(5S)/24:1(15Z)); PA(20:4(6E,8Z,11Z,14Z)-OH(5S)/2:0); PA(20:4(6E,8Z,11Z,14Z)-OH(5S)/8:0); PA(20:4(6E,8Z,11Z,14Z)-OH(5S)/a-13:0); PA(20:4(6E,8Z,11Z,14Z)-OH(5S)/a-15:0); PA(20:4(6E,8Z,11Z,14Z)-OH(5S)/a-17:0); PA(20:4(6E,8Z,11Z,14Z)-OH(5S)/a-21:0); PA(20:4(6E,8Z,11Z,14Z)-OH(5S)/a-25:0); PA(20:4(6E,8Z,11Z,14Z)-OH(5S)/i-12:0); PA(20:4(6E,8Z,11Z,14Z)-OH(5S)/i-13:0); PA(20:4(6E,8Z,11Z,14Z)-OH(5S)/i-14:0); PA(20:4(6E,8Z,11Z,14Z)-OH(5S)/i-15:0); PA(20:4(6E,8Z,11Z,14Z)-OH(5S)/i-16:0); PA(20:4(6E,8Z,11Z,14Z)-OH(5S)/i-17:0); PA(20:4(6E,8Z,11Z,14Z)-OH(5S)/i-18:0); PA(20:4(6E,8Z,11Z,14Z)-OH(5S)/i-19:0); PA(20:4(6E,8Z,11Z,14Z)-OH(5S)/i-20:0); PA(20:4(6E,8Z,11Z,14Z)-OH(5S)/i-21:0); PA(20:4(6E,8Z,11Z,14Z)-OH(5S)/i-22:0); PA(20:4(6E,8Z,11Z,14Z)-OH(5S)/i-24:0); PA(20:4(6E,8Z,11Z,14Z)-OH(5S)/P-16:0); PA(20:4(6Z,8E,10E,14Z)-2OH(5S,12R)/10:0); PA(20:4(6Z,8E,10E,14Z)-2OH(5S,12R)/12:0); PA(20:4(6Z,8E,10E,14Z)-2OH(5S,12R)/13:0); PA(20:4(6Z,8E,10E,14Z)-2OH(5S,12R)/14:0); PA(20:4(6Z,8E,10E,14Z)-2OH(5S,12R)/14:1(9Z)); PA(20:4(6Z,8E,10E,14Z)-2OH(5S,12R)/15:0); PA(20:4(6Z,8E,10E,14Z)-2OH(5S,12R)/16:0); PA(20:4(6Z,8E,10E,14Z)-2OH(5S,12R)/16:1(9Z)); PA(20:4(6Z,8E,10E,14Z)-2OH(5S,12R)/17:0); PA(20:4(6Z,8E,10E,14Z)-2OH(5S,12R)/18:0); PA(20:4(6Z,8E,10E,14Z)-2OH(5S,12R)/18:1(11Z)); PA(20:4(6Z,8E,10E,14Z)-2OH(5S,12R)/18:1(9Z)); PA(20:4(6Z,8E,10E,14Z)-2OH(5S,12R)/18:2(9Z,11Z)); PA(20:4(6Z,8E,10E,14Z)-2OH(5S,12R)/18:2(9Z,12Z)); PA(20:4(6Z,8E,10E,14Z)-2OH(5S,12R)/18:3(6Z,9Z,12Z)); PA(20:4(6Z,8E,10E,14Z)-2OH(5S,12R)/18:3(9Z,12Z,15Z)); PA(20:4(6Z,8E,10E,14Z)-2OH(5S,12R)/18:4(6Z,9Z,12Z,15Z)); PA(20:4(6Z,8E,10E,14Z)-2OH(5S,12R)/19:0); PA(20:4(6Z,8E,10E,14Z)-2OH(5S,12R)/19:2(10Z,13Z)); PA(20:4(6Z,8E,10E,14Z)-2OH(5S,12R)/20:0); PA(20:4(6Z,8E,10E,14Z)-2OH(5S,12R)/20:1(11Z)); PA(20:4(6Z,8E,10E,14Z)-2OH(5S,12R)/20:2(11Z,14Z)); PA(20:4(6Z,8E,10E,14Z)-2OH(5S,12R)/20:3(5Z,8Z,11Z)); PA(20:4(6Z,8E,10E,14Z)-2OH(5S,12R)/20:3(8Z,11Z,14Z)); PA(20:4(6Z,8E,10E,14Z)-2OH(5S,12R)/20:4(5Z,8Z,11Z,14Z)); PA(20:4(6Z,8E,10E,14Z)-2OH(5S,12R)/20:4(8Z,11Z,14Z,17Z)); PA(20:4(6Z,8E,10E,14Z)-2OH(5S,12R)/20:5(5Z,8Z,11Z,14Z,17Z)); PA(20:4(6Z,8E,10E,14Z)-2OH(5S,12R)/21:0); PA(20:4(6Z,8E,10E,14Z)-2OH(5S,12R)/22:0); PA(20:4(6Z,8E,10E,14Z)-2OH(5S,12R)/22:1(13Z)); PA(20:4(6Z,8E,10E,14Z)-2OH(5S,12R)/22:2(13Z,16Z)); PA(20:4(6Z,8E,10E,14Z)-2OH(5S,12R)/22:4(7Z,10Z,13Z,16Z)); PA(20:4(6Z,8E,10E,14Z)-2OH(5S,12R)/22:5(4Z,7Z,10Z,13Z,16Z)); PA(20:4(6Z,8E,10E,14Z)-2OH(5S,12R)/22:5(7Z,10Z,13Z,16Z,19Z)); PA(20:4(6Z,8E,10E,14Z)-2OH(5S,12R)/22:6(4Z,7Z,10Z,13Z,16Z,19Z)); PA(20:4(6Z,8E,10E,14Z)-2OH(5S,12R)/24:0); PA(20:4(6Z,8E,10E,14Z)-2OH(5S,12R)/24:1(15Z)); PA(20:4(6Z,8E,10E,14Z)-2OH(5S,12R)/2:0); PA(20:4(6Z,8E,10E,14Z)-2OH(5S,12R)/8:0); PA(20:4(6Z,8E,10E,14Z)-2OH(5S,12R)/a-13:0); PA(20:4(6Z,8E,10E,14Z)-2OH(5S,12R)/a-15:0); PA(20:4(6Z,8E,10E,14Z)-2OH(5S,12R)/a-17:0); PA(20:4(6Z,8E,10E,14Z)-2OH(5S,12R)/a-21:0); PA(20:4(6Z,8E,10E,14Z)-2OH(5S,12R)/a-25:0); PA(20:4(6Z,8E,10E,14Z)-2OH(5S,12R)/i-12:0); PA(20:4(6Z,8E,10E,14Z)-2OH(5S,12R)/i-13:0); PA(20:4(6Z,8E,10E,14Z)-2OH(5S,12R)/i-14:0); PA(20:4(6Z,8E,10E,14Z)-2OH(5S,12R)/i-15:0); PA(20:4(6Z,8E,10E,14Z)-2OH(5S,12R)/i-16:0); PA(20:4(6Z,8E,10E,14Z)-2OH(5S,12R)/i-17:0); PA(20:4(6Z,8E,10E,14Z)-2OH(5S,12R)/i-18:0); PA(20:4(6Z,8E,10E,14Z)-2OH(5S,12R)/i-19:0); PA(20:4(6Z,8E,10E,14Z)-2OH(5S,12R)/i-20:0); PA(20:4(6Z,8E,10E,14Z)-2OH(5S,12R)/i-21:0); PA(20:4(6Z,8E,10E,14Z)-2OH(5S,12R)/i-22:0); PA(20:4(6Z,8E,10E,14Z)-2OH(5S,12R)/i-24:0); PA(20:4(6Z,8E,10E,14Z)-2OH(5S,12R)/P-16:0); PA(20:4(7E,9E,11Z,13E)-3OH(5S,6R,15S)/10:0); PA(20:4(7E,9E,11Z,13E)-3OH(5S,6R,15S)/12:0); PA(20:4(7E,9E,11Z,13E)-3OH(5S,6R,15S)/13:0); PA(20:4(7E,9E,11Z,13E)-3OH(5S,6R,15S)/14:0); PA(20:4(7E,9E,11Z,13E)-3OH(5S,6R,15S)/14:1(9Z)); PA(20:4(7E,9E,11Z,13E)-3OH(5S,6R,15S)/15:0); PA(20:4(7E,9E,11Z,13E)-3OH(5S,6R,15S)/16:0); PA(20:4(7E,9E,11Z,13E)-3OH(5S,6R,15S)/16:1(9Z)); PA(20:4(7E,9E,11Z,13E)-3OH(5S,6R,15S)/17:0); PA(20:4(7E,9E,11Z,13E)-3OH(5S,6R,15S)/18:0); PA(20:4(7E,9E,11Z,13E)-3OH(5S,6R,15S)/18:1(11Z)); PA(20:4(7E,9E,11Z,13E)-3OH(5S,6R,15S)/18:1(9Z)); PA(20:4(7E,9E,11Z,13E)-3OH(5S,6R,15S)/18:2(9Z,11Z)); PA(20:4(7E,9E,11Z,13E)-3OH(5S,6R,15S)/18:2(9Z,12Z)); PA(20:4(7E,9E,11Z,13E)-3OH(5S,6R,15S)/18:3(6Z,9Z,12Z)); PA(20:4(7E,9E,11Z,13E)-3OH(5S,6R,15S)/18:3(9Z,12Z,15Z)); PA(20:4(7E,9E,11Z,13E)-3OH(5S,6R,15S)/18:4(6Z,9Z,12Z,15Z)); PA(20:4(7E,9E,11Z,13E)-3OH(5S,6R,15S)/19:0); PA(20:4(7E,9E,11Z,13E)-3OH(5S,6R,15S)/19:2(10Z,13Z)); PA(20:4(7E,9E,11Z,13E)-3OH(5S,6R,15S)/20:0); PA(20:4(7E,9E,11Z,13E)-3OH(5S,6R,15S)/20:1(11Z)); PA(20:4(7E,9E,11Z,13E)-3OH(5S,6R,15S)/20:2(11Z,14Z)); PA(20:4(7E,9E,11Z,13E)-3OH(5S,6R,15S)/20:3(5Z,8Z,11Z)); PA(20:4(7E,9E,11Z,13E)-3OH(5S,6R,15S)/20:3(8Z,11Z,14Z)); PA(20:4(7E,9E,11Z,13E)-3OH(5S,6R,15S)/20:4(5Z,8Z,11Z,14Z)); PA(20:4(7E,9E,11Z,13E)-3OH(5S,6R,15S)/20:4(8Z,11Z,14Z,17Z)); PA(20:4(7E,9E,11Z,13E)-3OH(5S,6R,15S)/20:5(5Z,8Z,11Z,14Z,17Z)); PA(20:4(7E,9E,11Z,13E)-3OH(5S,6R,15S)/21:0); PA(20:4(7E,9E,11Z,13E)-3OH(5S,6R,15S)/22:0); PA(20:4(7E,9E,11Z,13E)-3OH(5S,6R,15S)/22:1(13Z)); PA(20:4(7E,9E,11Z,13E)-3OH(5S,6R,15S)/22:2(13Z,16Z)); PA(20:4(7E,9E,11Z,13E)-3OH(5S,6R,15S)/22:4(7Z,10Z,13Z,16Z)); PA(20:4(7E,9E,11Z,13E)-3OH(5S,6R,15S)/22:5(4Z,7Z,10Z,13Z,16Z)); PA(20:4(7E,9E,11Z,13E)-3OH(5S,6R,15S)/22:5(7Z,10Z,13Z,16Z,19Z)); PA(20:4(7E,9E,11Z,13E)-3OH(5S,6R,15S)/22:6(4Z,7Z,10Z,13Z,16Z,19Z)); PA(20:4(7E,9E,11Z,13E)-3OH(5S,6R,15S)/24:0); PA(20:4(7E,9E,11Z,13E)-3OH(5S,6R,15S)/24:1(15Z)); PA(20:4(7E,9E,11Z,13E)-3OH(5S,6R,15S)/2:0); PA(20:4(7E,9E,11Z,13E)-3OH(5S,6R,15S)/8:0); PA(20:4(7E,9E,11Z,13E)-3OH(5S,6R,15S)/a-13:0); PA(20:4(7E,9E,11Z,13E)-3OH(5S,6R,15S)/a-15:0); PA(20:4(7E,9E,11Z,13E)-3OH(5S,6R,15S)/a-17:0); PA(20:4(7E,9E,11Z,13E)-3OH(5S,6R,15S)/a-21:0); PA(20:4(7E,9E,11Z,13E)-3OH(5S,6R,15S)/a-25:0); PA(20:4(7E,9E,11Z,13E)-3OH(5S,6R,15S)/i-12:0); PA(20:4(7E,9E,11Z,13E)-3OH(5S,6R,15S)/i-13:0); PA(20:4(7E,9E,11Z,13E)-3OH(5S,6R,15S)/i-14:0); PA(20:4(7E,9E,11Z,13E)-3OH(5S,6R,15S)/i-15:0); PA(20:4(7E,9E,11Z,13E)-3OH(5S,6R,15S)/i-16:0); PA(20:4(7E,9E,11Z,13E)-3OH(5S,6R,15S)/i-17:0); PA(20:4(7E,9E,11Z,13E)-3OH(5S,6R,15S)/i-18:0); PA(20:4(7E,9E,11Z,13E)-3OH(5S,6R,15S)/i-19:0); PA(20:4(7E,9E,11Z,13E)-3OH(5S,6R,15S)/i-20:0); PA(20:4(7E,9E,11Z,13E)-3OH(5S,6R,15S)/i-21:0); PA(20:4(7E,9E,11Z,13E)-3OH(5S,6R,15S)/i-22:0); PA(20:4(7E,9E,11Z,13E)-3OH(5S,6R,15S)/i-24:0); PA(20:4(7E,9E,11Z,13E)-3OH(5S,6R,15S)/P-16:0); PA(20:4(8Z,11Z,14Z,17Z)-2OH(5S,6R)/10:0); PA(20:4(8Z,11Z,14Z,17Z)-2OH(5S,6R)/12:0); PA(20:4(8Z,11Z,14Z,17Z)-2OH(5S,6R)/13:0); PA(20:4(8Z,11Z,14Z,17Z)-2OH(5S,6R)/14:0); PA(20:4(8Z,11Z,14Z,17Z)-2OH(5S,6R)/14:1(9Z)); PA(20:4(8Z,11Z,14Z,17Z)-2OH(5S,6R)/15:0); PA(20:4(8Z,11Z,14Z,17Z)-2OH(5S,6R)/16:0); PA(20:4(8Z,11Z,14Z,17Z)-2OH(5S,6R)/16:1(9Z)); PA(20:4(8Z,11Z,14Z,17Z)-2OH(5S,6R)/17:0); PA(20:4(8Z,11Z,14Z,17Z)-2OH(5S,6R)/18:0); PA(20:4(8Z,11Z,14Z,17Z)-2OH(5S,6R)/18:1(11Z)); PA(20:4(8Z,11Z,14Z,17Z)-2OH(5S,6R)/18:1(9Z)); PA(20:4(8Z,11Z,14Z,17Z)-2OH(5S,6R)/18:2(9Z,11Z)); PA(20:4(8Z,11Z,14Z,17Z)-2OH(5S,6R)/18:2(9Z,12Z)); PA(20:4(8Z,11Z,14Z,17Z)-2OH(5S,6R)/18:3(6Z,9Z,12Z)); PA(20:4(8Z,11Z,14Z,17Z)-2OH(5S,6R)/18:3(9Z,12Z,15Z)); PA(20:4(8Z,11Z,14Z,17Z)-2OH(5S,6R)/18:4(6Z,9Z,12Z,15Z)); PA(20:4(8Z,11Z,14Z,17Z)-2OH(5S,6R)/19:0); PA(20:4(8Z,11Z,14Z,17Z)-2OH(5S,6R)/19:2(10Z,13Z)); PA(20:4(8Z,11Z,14Z,17Z)-2OH(5S,6R)/20:0); PA(20:4(8Z,11Z,14Z,17Z)-2OH(5S,6R)/20:1(11Z)); PA(20:4(8Z,11Z,14Z,17Z)-2OH(5S,6R)/20:2(11Z,14Z)); PA(20:4(8Z,11Z,14Z,17Z)-2OH(5S,6R)/20:3(5Z,8Z,11Z)); PA(20:4(8Z,11Z,14Z,17Z)-2OH(5S,6R)/20:3(8Z,11Z,14Z)); PA(20:4(8Z,11Z,14Z,17Z)-2OH(5S,6R)/20:4(5Z,8Z,11Z,14Z)); PA(20:4(8Z,11Z,14Z,17Z)-2OH(5S,6R)/20:4(8Z,11Z,14Z,17Z)); PA(20:4(8Z,11Z,14Z,17Z)-2OH(5S,6R)/20:5(5Z,8Z,11Z,14Z,17Z)); PA(20:4(8Z,11Z,14Z,17Z)-2OH(5S,6R)/21:0); PA(20:4(8Z,11Z,14Z,17Z)-2OH(5S,6R)/22:0); PA(20:4(8Z,11Z,14Z,17Z)-2OH(5S,6R)/22:1(13Z)); PA(20:4(8Z,11Z,14Z,17Z)-2OH(5S,6R)/22:2(13Z,16Z)); PA(20:4(8Z,11Z,14Z,17Z)-2OH(5S,6R)/22:4(7Z,10Z,13Z,16Z)); PA(20:4(8Z,11Z,14Z,17Z)-2OH(5S,6R)/22:5(4Z,7Z,10Z,13Z,16Z)); PA(20:4(8Z,11Z,14Z,17Z)-2OH(5S,6R)/22:5(7Z,10Z,13Z,16Z,19Z)); PA(20:4(8Z,11Z,14Z,17Z)-2OH(5S,6R)/22:6(4Z,7Z,10Z,13Z,16Z,19Z)); PA(20:4(8Z,11Z,14Z,17Z)-2OH(5S,6R)/24:0); PA(20:4(8Z,11Z,14Z,17Z)-2OH(5S,6R)/24:1(15Z)); PA(20:4(8Z,11Z,14Z,17Z)-2OH(5S,6R)/2:0); PA(20:4(8Z,11Z,14Z,17Z)-2OH(5S,6R)/8:0); PA(20:4(8Z,11Z,14Z,17Z)-2OH(5S,6R)/a-13:0); PA(20:4(8Z,11Z,14Z,17Z)-2OH(5S,6R)/a-15:0); PA(20:4(8Z,11Z,14Z,17Z)-2OH(5S,6R)/a-17:0); PA(20:4(8Z,11Z,14Z,17Z)-2OH(5S,6R)/a-21:0); PA(20:4(8Z,11Z,14Z,17Z)-2OH(5S,6R)/a-25:0); PA(20:4(8Z,11Z,14Z,17Z)-2OH(5S,6R)/i-12:0); PA(20:4(8Z,11Z,14Z,17Z)-2OH(5S,6R)/i-13:0); PA(20:4(8Z,11Z,14Z,17Z)-2OH(5S,6R)/i-14:0); PA(20:4(8Z,11Z,14Z,17Z)-2OH(5S,6R)/i-15:0); PA(20:4(8Z,11Z,14Z,17Z)-2OH(5S,6R)/i-16:0); PA(20:4(8Z,11Z,14Z,17Z)-2OH(5S,6R)/i-17:0); PA(20:4(8Z,11Z,14Z,17Z)-2OH(5S,6R)/i-18:0); PA(20:4(8Z,11Z,14Z,17Z)-2OH(5S,6R)/i-19:0); PA(20:4(8Z,11Z,14Z,17Z)-2OH(5S,6R)/i-20:0); PA(20:4(8Z,11Z,14Z,17Z)-2OH(5S,6R)/i-21:0); PA(20:4(8Z,11Z,14Z,17Z)-2OH(5S,6R)/i-22:0); PA(20:4(8Z,11Z,14Z,17Z)-2OH(5S,6R)/i-24:0); PA(20:4(8Z,11Z,14Z,17Z)-2OH(5S,6R)/P-16:0); PA(20:4(8Z,11Z,14Z,17Z)/14:0); PA(20:4(8Z,11Z,14Z,17Z)/14:1(9Z)); PA(20:4(8Z,11Z,14Z,17Z)/15:0); PA(20:4(8Z,11Z,14Z,17Z)/16:0); PA(20:4(8Z,11Z,14Z,17Z)/16:1(9Z)); PA(20:4(8Z,11Z,14Z,17Z)/18:0); PA(20:4(8Z,11Z,14Z,17Z)/18:1(11Z)); PA(20:4(8Z,11Z,14Z,17Z)/18:1(12Z)-2OH(9,10)); PA(20:4(8Z,11Z,14Z,17Z)/18:1(12Z)-O(9S,10R)); PA(20:4(8Z,11Z,14Z,17Z)/18:1(9Z)); PA(20:4(8Z,11Z,14Z,17Z)/18:1(9Z)-O(12,13)); PA(20:4(8Z,11Z,14Z,17Z)/18:2(10E,12Z)+=O(9)); PA(20:4(8Z,11Z,14Z,17Z)/18:2(9Z,11E)+=O(13)); PA(20:4(8Z,11Z,14Z,17Z)/18:2(9Z,12Z)); PA(20:4(8Z,11Z,14Z,17Z)/18:3(10,12,15)-OH(9)); PA(20:4(8Z,11Z,14Z,17Z)/18:3(6Z,9Z,12Z)); PA(20:4(8Z,11Z,14Z,17Z)/18:3(9,11,15)-OH(13)); PA(20:4(8Z,11Z,14Z,17Z)/18:3(9Z,12Z,15Z)); PA(20:4(8Z,11Z,14Z,17Z)/18:4(6Z,9Z,12Z,15Z)); PA(20:4(8Z,11Z,14Z,17Z)/20:0); PA(20:4(8Z,11Z,14Z,17Z)/20:1(11Z)); PA(20:4(8Z,11Z,14Z,17Z)/20:2(11Z,14Z)); PA(20:4(8Z,11Z,14Z,17Z)/20:3(5Z,11Z,14Z)-O(8,9)); PA(20:4(8Z,11Z,14Z,17Z)/20:3(5Z,8Z,11Z)); PA(20:4(8Z,11Z,14Z,17Z)/20:3(5Z,8Z,11Z)-O(14R,15S)); PA(20:4(8Z,11Z,14Z,17Z)/20:3(5Z,8Z,14Z)-O(11S,12R)); PA(20:4(8Z,11Z,14Z,17Z)/20:3(6,8,11)-OH(5)); PA(20:4(8Z,11Z,14Z,17Z)/20:3(8Z,11Z,14Z)); PA(20:4(8Z,11Z,14Z,17Z)/20:3(8Z,11Z,14Z)-2OH(5,6)); PA(20:4(8Z,11Z,14Z,17Z)/20:3(8Z,11Z,14Z)-O(5,6)); PA(20:4(8Z,11Z,14Z,17Z)/20:4(5E,8Z,12Z,14Z)-OH(11R)); PA(20:4(8Z,11Z,14Z,17Z)/20:4(5Z,7E,11Z,14Z)-OH(9)); PA(20:4(8Z,11Z,14Z,17Z)/20:4(5Z,8Z,10E,14Z)-OH(12S)); PA(20:4(8Z,11Z,14Z,17Z)/20:4(5Z,8Z,11Z,13E)+=O(15)); PA(20:4(8Z,11Z,14Z,17Z)/20:4(5Z,8Z,11Z,13E)-OH(15S)); PA(20:4(8Z,11Z,14Z,17Z)/20:4(5Z,8Z,11Z,14Z)); PA(20:4(8Z,11Z,14Z,17Z)/20:4(5Z,8Z,11Z,14Z)-OH(16R)); PA(20:4(8Z,11Z,14Z,17Z)/20:4(5Z,8Z,11Z,14Z)-OH(17)); PA(20:4(8Z,11Z,14Z,17Z)/20:4(5Z,8Z,11Z,14Z)-OH(18R)); PA(20:4(8Z,11Z,14Z,17Z)/20:4(5Z,8Z,11Z,14Z)-OH(19S)); PA(20:4(8Z,11Z,14Z,17Z)/20:4(5Z,8Z,11Z,14Z)-OH(20)); PA(20:4(8Z,11Z,14Z,17Z)/20:4(6E,8Z,11Z,13E)-2OH(5S,15S)); PA(20:4(8Z,11Z,14Z,17Z)/20:4(6E,8Z,11Z,14Z)+=O(5)); PA(20:4(8Z,11Z,14Z,17Z)/20:4(6E,8Z,11Z,14Z)-OH(5S)); PA(20:4(8Z,11Z,14Z,17Z)/20:4(6Z,8E,10E,14Z)-2OH(5S,12R)); PA(20:4(8Z,11Z,14Z,17Z)/20:4(7E,9E,11Z,13E)-3OH(5S,6R,15S)); PA(20:4(8Z,11Z,14Z,17Z)/20:4(8Z,11Z,14Z,17Z)); PA(20:4(8Z,11Z,14Z,17Z)/20:4(8Z,11Z,14Z,17Z)-2OH(5S,6R)); PA(20:4(8Z,11Z,14Z,17Z)/20:5(5Z,8Z,10E,14Z,17Z)-OH(12)); PA(20:4(8Z,11Z,14Z,17Z)/20:5(5Z,8Z,11Z,14Z,16E)-OH(18)); PA(20:4(8Z,11Z,14Z,17Z)/20:5(5Z,8Z,11Z,14Z,16E)-OH(18R)); PA(20:4(8Z,11Z,14Z,17Z)/20:5(5Z,8Z,11Z,14Z,17Z)); PA(20:4(8Z,11Z,14Z,17Z)/20:5(6E,8Z,11Z,14Z,17Z)-OH(5)); PA(20:4(8Z,11Z,14Z,17Z)/20:5(7Z,9Z,11E,13E,17Z)-3OH(5,6,15)); PA(20:4(8Z,11Z,14Z,17Z)/22:0); PA(20:4(8Z,11Z,14Z,17Z)/22:1(13Z)); PA(20:4(8Z,11Z,14Z,17Z)/22:2(13Z,16Z)); PA(20:4(8Z,11Z,14Z,17Z)/22:4(7Z,10Z,13Z,16Z)); PA(20:4(8Z,11Z,14Z,17Z)/22:5(4Z,7Z,10Z,13Z,16Z)); PA(20:4(8Z,11Z,14Z,17Z)/22:5(4Z,7Z,10Z,13Z,19Z)-O(16,17)); PA(20:4(8Z,11Z,14Z,17Z)/22:5(7Z,10Z,13Z,16Z,19Z)); PA(20:4(8Z,11Z,14Z,17Z)/22:6(4Z,7Z,10Z,12E,16Z,19Z)-OH(14)); PA(20:4(8Z,11Z,14Z,17Z)/22:6(4Z,7Z,10Z,13E,15E,19Z)-OH(17)); PA(20:4(8Z,11Z,14Z,17Z)/22:6(4Z,7Z,10Z,13Z,16Z,19Z)); PA(20:4(8Z,11Z,14Z,17Z)/22:6(4Z,7Z,11E,13Z,15E,19Z)-2OH(10S,17)); PA(20:4(8Z,11Z,14Z,17Z)/22:6(4Z,8Z,10Z,13Z,16Z,19Z)-OH(7)); PA(20:4(8Z,11Z,14Z,17Z)/22:6(5Z,7Z,10Z,13Z,16Z,19Z)-OH(4)); PA(20:4(8Z,11Z,14Z,17Z)/22:6(5Z,8E,10Z,13Z,15E,19Z)-2OH(7S, 17S)); PA(20:4(8Z,11Z,14Z,17Z)/24:0); PA(20:4(8Z,11Z,14Z,17Z)/24:1(15Z)); PA(20:4(8Z,11Z,14Z,17Z)/5-iso PGF2VI); PA(20:4(8Z,11Z,14Z,17Z)/6 keto-PGF1alpha); PA(20:4(8Z,11Z,14Z,17Z)/LTE4); PA(20:4(8Z,11Z,14Z,17Z)/PGD1); PA(20:4(8Z,11Z,14Z,17Z)/PGD2); PA(20:4(8Z,11Z,14Z,17Z)/PGE1); PA(20:4(8Z,11Z,14Z,17Z)/PGE2); PA(20:4(8Z,11Z,14Z,17Z)/PGF1alpha); PA(20:4(8Z,11Z,14Z,17Z)/PGF2alpha); PA(20:4(8Z,11Z,14Z,17Z)/PGJ2); PA(20:4(8Z,11Z,14Z,17Z)/TXB2); PA(20:5(5Z,8Z,10E,14Z,17Z)-OH(12)/10:0); PA(20:5(5Z,8Z,10E,14Z,17Z)-OH(12)/12:0); PA(20:5(5Z,8Z,10E,14Z,17Z)-OH(12)/13:0); PA(20:5(5Z,8Z,10E,14Z,17Z)-OH(12)/14:0); PA(20:5(5Z,8Z,10E,14Z,17Z)-OH(12)/14:1(9Z)); PA(20:5(5Z,8Z,10E,14Z,17Z)-OH(12)/15:0); PA(20:5(5Z,8Z,10E,14Z,17Z)-OH(12)/16:0); PA(20:5(5Z,8Z,10E,14Z,17Z)-OH(12)/16:1(9Z)); PA(20:5(5Z,8Z,10E,14Z,17Z)-OH(12)/17:0); PA(20:5(5Z,8Z,10E,14Z,17Z)-OH(12)/18:0); PA(20:5(5Z,8Z,10E,14Z,17Z)-OH(12)/18:1(11Z)); PA(20:5(5Z,8Z,10E,14Z,17Z)-OH(12)/18:1(9Z)); PA(20:5(5Z,8Z,10E,14Z,17Z)-OH(12)/18:2(9Z,11Z)); PA(20:5(5Z,8Z,10E,14Z,17Z)-OH(12)/18:2(9Z,12Z)); PA(20:5(5Z,8Z,10E,14Z,17Z)-OH(12)/18:3(6Z,9Z,12Z)); PA(20:5(5Z,8Z,10E,14Z,17Z)-OH(12)/18:3(9Z,12Z,15Z)); PA(20:5(5Z,8Z,10E,14Z,17Z)-OH(12)/18:4(6Z,9Z,12Z,15Z)); PA(20:5(5Z,8Z,10E,14Z,17Z)-OH(12)/19:0); PA(20:5(5Z,8Z,10E,14Z,17Z)-OH(12)/19:2(10Z,13Z)); PA(20:5(5Z,8Z,10E,14Z,17Z)-OH(12)/20:0); PA(20:5(5Z,8Z,10E,14Z,17Z)-OH(12)/20:1(11Z)); PA(20:5(5Z,8Z,10E,14Z,17Z)-OH(12)/20:2(11Z,14Z)); PA(20:5(5Z,8Z,10E,14Z,17Z)-OH(12)/20:3(5Z,8Z,11Z)); PA(20:5(5Z,8Z,10E,14Z,17Z)-OH(12)/20:3(8Z,11Z,14Z)); PA(20:5(5Z,8Z,10E,14Z,17Z)-OH(12)/20:4(5Z,8Z,11Z,14Z)); PA(20:5(5Z,8Z,10E,14Z,17Z)-OH(12)/20:4(8Z,11Z,14Z,17Z)); PA(20:5(5Z,8Z,10E,14Z,17Z)-OH(12)/20:5(5Z,8Z,11Z,14Z,17Z)); PA(20:5(5Z,8Z,10E,14Z,17Z)-OH(12)/21:0); PA(20:5(5Z,8Z,10E,14Z,17Z)-OH(12)/22:0); PA(20:5(5Z,8Z,10E,14Z,17Z)-OH(12)/22:1(13Z)); PA(20:5(5Z,8Z,10E,14Z,17Z)-OH(12)/22:2(13Z,16Z)); PA(20:5(5Z,8Z,10E,14Z,17Z)-OH(12)/22:4(7Z,10Z,13Z,16Z)); PA(20:5(5Z,8Z,10E,14Z,17Z)-OH(12)/22:5(4Z,7Z,10Z,13Z,16Z)); PA(20:5(5Z,8Z,10E,14Z,17Z)-OH(12)/22:5(7Z,10Z,13Z,16Z,19Z)); PA(20:5(5Z,8Z,10E,14Z,17Z)-OH(12)/22:6(4Z,7Z,10Z,13Z,16Z,19Z)); PA(20:5(5Z,8Z,10E,14Z,17Z)-OH(12)/24:0); PA(20:5(5Z,8Z,10E,14Z,17Z)-OH(12)/24:1(15Z)); PA(20:5(5Z,8Z,10E,14Z,17Z)-OH(12)/2:0); PA(20:5(5Z,8Z,10E,14Z,17Z)-OH(12)/8:0); PA(20:5(5Z,8Z,10E,14Z,17Z)-OH(12)/a-13:0); PA(20:5(5Z,8Z,10E,14Z,17Z)-OH(12)/a-15:0); PA(20:5(5Z,8Z,10E,14Z,17Z)-OH(12)/a-17:0); PA(20:5(5Z,8Z,10E,14Z,17Z)-OH(12)/a-21:0); PA(20:5(5Z,8Z,10E,14Z,17Z)-OH(12)/a-25:0); PA(20:5(5Z,8Z,10E,14Z,17Z)-OH(12)/i-12:0); PA(20:5(5Z,8Z,10E,14Z,17Z)-OH(12)/i-13:0); PA(20:5(5Z,8Z,10E,14Z,17Z)-OH(12)/i-14:0); PA(20:5(5Z,8Z,10E,14Z,17Z)-OH(12)/i-15:0); PA(20:5(5Z,8Z,10E,14Z,17Z)-OH(12)/i-16:0); PA(20:5(5Z,8Z,10E,14Z,17Z)-OH(12)/i-17:0); PA(20:5(5Z,8Z,10E,14Z,17Z)-OH(12)/i-18:0); PA(20:5(5Z,8Z,10E,14Z,17Z)-OH(12)/i-19:0); PA(20:5(5Z,8Z,10E,14Z,17Z)-OH(12)/i-20:0); PA(20:5(5Z,8Z,10E,14Z,17Z)-OH(12)/i-21:0); PA(20:5(5Z,8Z,10E,14Z,17Z)-OH(12)/i-22:0); PA(20:5(5Z,8Z,10E,14Z,17Z)-OH(12)/i-24:0); PA(20:5(5Z,8Z,10E,14Z,17Z)-OH(12)/P-16:0); PA(20:5(5Z,8Z,11Z,14Z,16E)-OH(18)/10:0); PA(20:5(5Z,8Z,11Z,14Z,16E)-OH(18)/12:0); PA(20:5(5Z,8Z,11Z,14Z,16E)-OH(18)/13:0); PA(20:5(5Z,8Z,11Z,14Z,16E)-OH(18)/14:0); PA(20:5(5Z,8Z,11Z,14Z,16E)-OH(18)/14:1(9Z)); PA(20:5(5Z,8Z,11Z,14Z,16E)-OH(18)/15:0)